A KEGG organism pathway
Organism: Pseudomonas tussilaginis (Prokaryotes > Bacteria > other Gammaproteobacteria > Pseudomonas)
Derived from the reference map by orthology, which does not show that the pathway is active here.
Only part of this genome's gene assignments is listed here.

[Reaction sequence 1]
(1) UMP <=> UDP. ATP + UMP <=> ADP + UDP (R00158, EC 2.7.4.22). Catalysed by uridylate kinase: pyrH (QC631_019530).
(2) UDP <=> UTP. ATP + UDP <=> ADP + UTP (R00156, EC 2.7.4.6). Catalysed by nucleoside-diphosphate kinase: ndk (QC631_020720).
(3) UTP => CTP. ATP + UTP + Ammonia <=> ADP + Orthophosphate + CTP (R00571, EC 6.3.4.2). Catalysed by CTP synthase: QC631_019450. Alternatively: ATP + UTP + L-Glutamine + H2O <=> ADP + Orthophosphate + CTP + L-Glutamate (R00573, EC 6.3.4.2). Catalysed by CTP synthase: QC631_019450.
(4) CTP <=> CDP. ATP + CDP <=> ADP + CTP (R00570, EC 2.7.4.6). Catalysed by nucleoside-diphosphate kinase: ndk.

[Reaction sequence 2 (genes listed for only part of it)]
(1) IMP => N6-(1,2-Dicarboxyethyl)-AMP. Reaction R01135.
(2) N6-(1,2-Dicarboxyethyl)-AMP => AMP. N6-(1,2-Dicarboxyethyl)-AMP <=> Fumarate + AMP (R01083, EC 4.3.2.2). Catalysed by adenylosuccinate lyase: purB (QC631_015790).
(3) AMP <=> ADP. Reaction R00127 or R00333.
(4) ADP <=> ATP. ATP + NDP <=> ADP + Nucleoside triphosphate (R00331, EC 2.7.4.6). Catalysed by nucleoside-diphosphate kinase: ndk.

[Reaction sequence 3 (genes listed for only part of it)]
(1) ADP => dADP. Reaction R02017.
(2) dADP <=> dATP. ATP + dADP <=> ADP + dATP (R01137, EC 2.7.4.6). Catalysed by nucleoside-diphosphate kinase: ndk.
(3) New starting compound: GDP => dGDP. Reaction R02019.
(4) dGDP <=> dGTP. ATP + dGDP <=> ADP + dGTP (R01857, EC 2.7.4.6). Catalysed by nucleoside-diphosphate kinase: ndk.
(5) New starting compound: CDP => dCDP. Reaction R02024.
(6) dCDP <=> dCTP. ATP + dCDP <=> ADP + dCTP (R02326, EC 2.7.4.6). Catalysed by nucleoside-diphosphate kinase: ndk.
(7) New starting compound: UDP <=> dUDP. Reaction R02018.
(8) dUDP <=> dUTP. ATP + dUDP <=> ADP + dUTP (R02331, EC 2.7.4.6). Catalysed by nucleoside-diphosphate kinase: ndk.

[Reaction sequence 4 (genes listed for only part of it)]
(1) UDP <=> dUDP. Reaction R02018.
(2) dUDP <=> dUTP. Reaction R02331 (ndk), as in step 8 of reaction sequence 3.
(3) dUTP => dUMP. dUTP + H2O <=> dUMP + Diphosphate (R02100, EC 3.6.1.23). Catalysed by dUTP diphosphatase: dut (QC631_024950).
(4) dUMP => dTMP. Reaction R02101 or R06613.
(5) dTMP => dTDP. ATP + dTMP <=> ADP + dTDP (R02094, EC 2.7.4.9). Catalysed by dTMP kinase: tmk (QC631_006845).
(6) dTDP <=> dTTP. ATP + dTDP <=> ADP + dTTP (R02093, EC 2.7.4.6). Catalysed by nucleoside-diphosphate kinase: ndk.

[Reaction sequence 5 (genes listed for only part of it)]
(1) IMP => Xanthosine 5'-phosphate. Reaction R01130.
(2) Xanthosine 5'-phosphate => GMP. ATP + Xanthosine 5'-phosphate + Ammonia <=> AMP + Diphosphate + GMP (R01230, EC 6.3.5.2). Catalysed by GMP synthase (glutamine-hydrolysing): guaA (QC631_020005). Alternatively: ATP + Xanthosine 5'-phosphate + L-Glutamine + H2O <=> AMP + Diphosphate + GMP + L-Glutamate (R01231, EC 6.3.5.2). Catalysed by GMP synthase (glutamine-hydrolysing): guaA.
(3) GMP <=> GDP. Reaction R00332.
(4) GDP <=> GTP. ATP + GDP <=> ADP + GTP (R00330, EC 2.7.4.6). Catalysed by nucleoside-diphosphate kinase: ndk.

[Reaction sequence 6 (genes listed for only part of it)]
(1) GMP => Guanosine. GMP + H2O <=> Guanosine + Orthophosphate (R01227, EC 3.1.3.5, 3.1.3.-). Catalysed by 5'/3'-nucleotidase: surE (QC631_019400); GMP/IMP 5'-nucleotidase: yrfG (QC631_000740).
(2) Guanosine <=> Guanine. Reaction R02147.
(3) Guanine => Xanthine. Guanine + H2O <=> Xanthine + Ammonia (R01676, EC 3.5.4.3). Catalysed by guanine deaminase: guaD (QC631_017395).
(4) Xanthine => Urate. Reaction R02103 or R02107.

[Further reactions]
- IMP => Inosine. IMP + H2O <=> Inosine + Orthophosphate (R01126, EC 3.1.3.5, 3.1.3.-). Catalysed by 5'/3'-nucleotidase: surE; GMP/IMP 5'-nucleotidase: yrfG.
- AMP => Adenosine. AMP + H2O <=> Adenosine + Orthophosphate (R00183, EC 3.1.3.5). Catalysed by 5'/3'-nucleotidase: surE.
- AMP => Adenine. AMP + H2O <=> Adenine + D-Ribose 5-phosphate (R00182, EC 3.2.2.4). Catalysed by AMP nucleosidase: amn (QC631_002570).
- dGMP => Deoxyguanosine. dGMP + H2O <=> Deoxyguanosine + Orthophosphate (R01968, EC 3.1.3.5). Catalysed by 5'/3'-nucleotidase: surE.
- Guanine => GMP. GMP + Diphosphate <=> Guanine + 5-Phospho-alpha-D-ribose 1-diphosphate (R01229, EC 2.4.2.22). Catalysed by xanthine phosphoribosyltransferase: QC631_024845.
- Uracil => UMP. UMP + Diphosphate <=> Uracil + 5-Phospho-alpha-D-ribose 1-diphosphate (R00966, EC 2.4.2.9). Catalysed by uracil phosphoribosyltransferase: upp (QC631_021790); pyrimidine operon attenuation protein / uracil phosphoribosyltransferase: pyrR (QC631_023635).
- UMP => Uridine. UMP + H2O <=> Uridine + Orthophosphate (R00963, EC 3.1.3.5). Catalysed by 5'/3'-nucleotidase: surE.
- CMP => Cytidine. CMP + H2O <=> Cytidine + Orthophosphate (R00511, EC 3.1.3.5). Catalysed by 5'/3'-nucleotidase: surE.
- CMP <=> CDP. ATP + CMP <=> ADP + CDP (R00512, EC 2.7.4.25). Catalysed by CMP/dCMP kinase: cmk (QC631_006155).
- dUMP => dUDP. ATP + dUMP <=> ADP + dUDP (R02098, EC 2.7.4.9). Catalysed by dTMP kinase: tmk.
- dUMP => Deoxyuridine. dUMP + H2O <=> Deoxyuridine + Orthophosphate (R02102, EC 3.1.3.5). Catalysed by 5'/3'-nucleotidase: surE.
- dCMP => Deoxycytidine. dCMP + H2O <=> Deoxycytidine + Orthophosphate (R01664, EC 3.1.3.5). Catalysed by 5'/3'-nucleotidase: surE.
- dCMP <=> dCDP. ATP + dCMP <=> ADP + dCDP (R01665, EC 2.7.4.25). Catalysed by CMP/dCMP kinase: cmk.
- dCTP => dUTP. dCTP + H2O <=> dUTP + Ammonia (R02325, EC 3.5.4.13). Catalysed by dCTP deaminase: dcd (QC631_005090).
- dTMP => Thymidine. dTMP + H2O <=> Thymidine + Orthophosphate (R01569, EC 3.1.3.5). Catalysed by 5'/3'-nucleotidase: surE.
- dTTP => dTMP. dTTP + H2O <=> dTMP + Diphosphate (R11323, EC 3.6.1.9). Catalysed by nucleoside triphosphate diphosphatase: mazG (QC631_005555).
- Xanthine => Xanthosine 5'-phosphate. Xanthosine 5'-phosphate + Diphosphate <=> Xanthine + 5-Phospho-alpha-D-ribose 1-diphosphate (R02142, EC 2.4.2.22). Catalysed by xanthine phosphoribosyltransferase: QC631_024845.
- Xanthosine 5'-phosphate => Xanthosine. Xanthosine 5'-phosphate + H2O <=> Xanthosine + Orthophosphate (R02719, EC 3.1.3.5). Catalysed by 5'/3'-nucleotidase: surE.
- ATP => AMP. ATP + H2O <=> AMP + Diphosphate (R00087, EC 3.6.1.9). Catalysed by nucleoside triphosphate diphosphatase: mazG.
- GTP => GMP. GTP + H2O <=> GMP + Diphosphate (R00426, EC 3.6.1.9). Catalysed by nucleoside triphosphate diphosphatase: mazG.
- UTP => UMP. UTP + H2O <=> UMP + Diphosphate (R00662, EC 3.6.1.9). Catalysed by nucleoside triphosphate diphosphatase: mazG.
- CTP => CMP. CTP + H2O <=> CMP + Diphosphate (R00515, EC 3.6.1.9). Catalysed by nucleoside triphosphate diphosphatase: mazG.
- dIDP <=> dITP. ATP + dIDP <=> ADP + dITP (R03530, EC 2.7.4.6). Catalysed by nucleoside-diphosphate kinase: ndk.
- 2'-Deoxyinosine 5'-phosphate => Deoxyinosine. 2'-Deoxyinosine 5'-phosphate + H2O <=> Deoxyinosine + Orthophosphate (R12958, EC 3.1.3.5). Catalysed by 5'/3'-nucleotidase: surE.
- IDP <=> ITP. ATP + IDP <=> ADP + ITP (R00722, EC 2.7.4.6). Catalysed by nucleoside-diphosphate kinase: ndk.
- dAMP => Deoxyadenosine. dAMP + H2O <=> Deoxyadenosine + Orthophosphate (R02088, EC 3.1.3.5). Catalysed by 5'/3'-nucleotidase: surE.

Name of this pathway: Nucleotide metabolism - Pseudomonas tussilaginis
KEGG pathway ptus01232
Class: Pathway map

[Modules complete in this genome]
- Adenine ribonucleotide biosynthesis, IMP => ADP,ATP (M00049)
- Pyrimidine ribonucleotide biosynthesis, UMP => UDP/UTP,CDP/CTP (M00052)
